# Fatty acid metabolism - Candidatus Liberibacter americanus
KEGG pathway lar01212
Organism: Candidatus Liberibacter americanus (Prokaryotes > Bacteria > Alphaproteobacteria > Liberibacter)
The steps and any description are KEGG's general ones. This genome's genes are matched to them by orthology.
Class: Pathway map

[Fatty acid biosynthesis, elongation (module M00083, complete in this genome)]
1) Acetyl-[acyl-carrier protein] + Malonyl-[acyl-carrier protein] => Acetoacetyl-[acp]. Acetyl-[acyl-carrier protein] + Malonyl-[acyl-carrier protein] <=> Acetoacetyl-[acp] + CO2 + Acyl-carrier protein (R04355, EC 2.3.1.179, 2.3.1.41). Catalysed by 3-oxoacyl-[acyl-carrier-protein] synthase I: fabB (lam_090); 3-oxoacyl-[acyl-carrier-protein] synthase II: fabB (lam_893).
2) Acetoacetyl-[acp] => (3R)-3-Hydroxybutanoyl-[acyl-carrier protein]. (3R)-3-Hydroxybutanoyl-[acyl-carrier protein] + NADP+ <=> Acetoacetyl-[acp] + NADPH + H+ (R04533, EC 1.1.1.100). Catalysed by 3-oxoacyl-[acyl-carrier protein] reductase: lam_895.
3) (3R)-3-Hydroxybutanoyl-[acyl-carrier protein] => But-2-enoyl-[acyl-carrier protein]. (3R)-3-Hydroxybutanoyl-[acyl-carrier protein] <=> But-2-enoyl-[acyl-carrier protein] + H2O (R04428, EC 4.2.1.59). Catalysed by 3-hydroxyacyl-[acyl-carrier protein] dehydratase / trans-2-decenoyl-[acyl-carrier protein] isomerase: fabA (lam_089); 3-hydroxyacyl-[acyl-carrier-protein] dehydratase: fabA (lam_190).
4) But-2-enoyl-[acyl-carrier protein] => Butyryl-[acp]. Butyryl-[acp] + NAD+ <=> But-2-enoyl-[acyl-carrier protein] + NADH + H+ (R04429, EC 1.3.1.9). Catalysed by enoyl-[acyl-carrier protein] reductase I: fabI (lam_091), fabI (lam_815). Alternatively: Butyryl-[acp] + NADP+ <=> But-2-enoyl-[acyl-carrier protein] + NADPH + H+ (R04430, EC 1.3.1.10). Catalysed by enoyl-[acyl-carrier protein] reductase I: fabI.
5) Butyryl-[acp] + Malonyl-[acyl-carrier protein] => 3-Oxohexanoyl-[acp]. Butyryl-[acp] + Malonyl-[acyl-carrier protein] <=> 3-Oxohexanoyl-[acp] + CO2 + Acyl-carrier protein (R04952, EC 2.3.1.179, 2.3.1.41). Catalysed by 3-oxoacyl-[acyl-carrier-protein] synthase I: fabB; 3-oxoacyl-[acyl-carrier-protein] synthase II: fabB.
6) 3-Oxohexanoyl-[acp] => (3R)-3-Hydroxyhexanoyl-[acyl-carrier protein]. (3R)-3-Hydroxyhexanoyl-[acyl-carrier protein] + NADP+ <=> 3-Oxohexanoyl-[acp] + NADPH + H+ (R04953, EC 1.1.1.100). Catalysed by 3-oxoacyl-[acyl-carrier protein] reductase: lam_895.
7) (3R)-3-Hydroxyhexanoyl-[acyl-carrier protein] => trans-Hex-2-enoyl-[acp]. (3R)-3-Hydroxyhexanoyl-[acyl-carrier protein] <=> trans-Hex-2-enoyl-[acp] + H2O (R04954, EC 4.2.1.59). Catalysed by 3-hydroxyacyl-[acyl-carrier protein] dehydratase / trans-2-decenoyl-[acyl-carrier protein] isomerase: fabA; 3-hydroxyacyl-[acyl-carrier-protein] dehydratase: fabA.
8) trans-Hex-2-enoyl-[acp] => Hexanoyl-[acp]. Hexanoyl-[acp] + NAD+ <=> trans-Hex-2-enoyl-[acp] + NADH + H+ (R04955, EC 1.3.1.9). Catalysed by enoyl-[acyl-carrier protein] reductase I: fabI. Alternatively: Hexanoyl-[acp] + NADP+ <=> trans-Hex-2-enoyl-[acp] + NADPH + H+ (R04956, EC 1.3.1.10). Catalysed by enoyl-[acyl-carrier protein] reductase I: fabI.
9) Hexanoyl-[acp] + Malonyl-[acyl-carrier protein] => 3-Oxooctanoyl-[acp]. Hexanoyl-[acp] + Malonyl-[acyl-carrier protein] <=> 3-Oxooctanoyl-[acp] + CO2 + Acyl-carrier protein (R04957, EC 2.3.1.179, 2.3.1.41). Catalysed by 3-oxoacyl-[acyl-carrier-protein] synthase I: fabB; 3-oxoacyl-[acyl-carrier-protein] synthase II: fabB.
10) 3-Oxooctanoyl-[acp] => (3R)-3-Hydroxyoctanoyl-[acyl-carrier protein]. (3R)-3-Hydroxyoctanoyl-[acyl-carrier protein] + NADP+ <=> 3-Oxooctanoyl-[acp] + NADPH + H+ (R04536, EC 1.1.1.100). Catalysed by 3-oxoacyl-[acyl-carrier protein] reductase: lam_895.
11) (3R)-3-Hydroxyoctanoyl-[acyl-carrier protein] => trans-Oct-2-enoyl-[acp]. (3R)-3-Hydroxyoctanoyl-[acyl-carrier protein] <=> trans-Oct-2-enoyl-[acp] + H2O (R04537, EC 4.2.1.59). Catalysed by 3-hydroxyacyl-[acyl-carrier protein] dehydratase / trans-2-decenoyl-[acyl-carrier protein] isomerase: fabA; 3-hydroxyacyl-[acyl-carrier-protein] dehydratase: fabA.
12) trans-Oct-2-enoyl-[acp] => Octanoyl-[acp]. Octanoyl-[acp] + NAD+ <=> trans-Oct-2-enoyl-[acp] + NADH + H+ (R04958, EC 1.3.1.9). Catalysed by enoyl-[acyl-carrier protein] reductase I: fabI. Alternatively: Octanoyl-[acp] + NADP+ <=> trans-Oct-2-enoyl-[acp] + NADPH + H+ (R04959, EC 1.3.1.10). Catalysed by enoyl-[acyl-carrier protein] reductase I: fabI.
13) Octanoyl-[acp] + Malonyl-[acyl-carrier protein] => 3-Oxodecanoyl-[acp]. Octanoyl-[acp] + Malonyl-[acyl-carrier protein] <=> 3-Oxodecanoyl-[acp] + CO2 + Acyl-carrier protein (R04960, EC 2.3.1.179, 2.3.1.41). Catalysed by 3-oxoacyl-[acyl-carrier-protein] synthase I: fabB; 3-oxoacyl-[acyl-carrier-protein] synthase II: fabB.
14) 3-Oxodecanoyl-[acp] => (3R)-3-Hydroxydecanoyl-[acyl-carrier protein]. (3R)-3-Hydroxydecanoyl-[acyl-carrier protein] + NADP+ <=> 3-Oxodecanoyl-[acp] + NADPH (R04534, EC 1.1.1.100). Catalysed by 3-oxoacyl-[acyl-carrier protein] reductase: lam_895.
15) (3R)-3-Hydroxydecanoyl-[acyl-carrier protein] => trans-Dec-2-enoyl-[acp]. (3R)-3-Hydroxydecanoyl-[acyl-carrier protein] <=> trans-Dec-2-enoyl-[acp] + H2O (R04535, EC 4.2.1.59). Catalysed by 3-hydroxyacyl-[acyl-carrier protein] dehydratase / trans-2-decenoyl-[acyl-carrier protein] isomerase: fabA; 3-hydroxyacyl-[acyl-carrier-protein] dehydratase: fabA.
16) trans-Dec-2-enoyl-[acp] => Decanoyl-[acp]. Decanoyl-[acp] + NAD+ <=> trans-Dec-2-enoyl-[acp] + NADH + H+ (R04961, EC 1.3.1.9). Catalysed by enoyl-[acyl-carrier protein] reductase I: fabI. Alternatively: Decanoyl-[acp] + NADP+ <=> trans-Dec-2-enoyl-[acp] + NADPH + H+ (R04962, EC 1.3.1.10). Catalysed by enoyl-[acyl-carrier protein] reductase I: fabI.
17) Decanoyl-[acp] + Malonyl-[acyl-carrier protein] => 3-Oxododecanoyl-[acp]. Decanoyl-[acp] + Malonyl-[acyl-carrier protein] <=> 3-Oxododecanoyl-[acp] + CO2 + Acyl-carrier protein (R04963, EC 2.3.1.179, 2.3.1.41). Catalysed by 3-oxoacyl-[acyl-carrier-protein] synthase I: fabB; 3-oxoacyl-[acyl-carrier-protein] synthase II: fabB.
18) 3-Oxododecanoyl-[acp] => (3R)-3-Hydroxydodecanoyl-[acyl-carrier protein]. (3R)-3-Hydroxydodecanoyl-[acyl-carrier protein] + NADP+ <=> 3-Oxododecanoyl-[acp] + NADPH + H+ (R04964, EC 1.1.1.100). Catalysed by 3-oxoacyl-[acyl-carrier protein] reductase: lam_895.
19) (3R)-3-Hydroxydodecanoyl-[acyl-carrier protein] => trans-Dodec-2-enoyl-[acp]. (3R)-3-Hydroxydodecanoyl-[acyl-carrier protein] <=> trans-Dodec-2-enoyl-[acp] + H2O (R04965, EC 4.2.1.59). Catalysed by 3-hydroxyacyl-[acyl-carrier protein] dehydratase / trans-2-decenoyl-[acyl-carrier protein] isomerase: fabA; 3-hydroxyacyl-[acyl-carrier-protein] dehydratase: fabA.
20) trans-Dodec-2-enoyl-[acp] => Dodecanoyl-[acyl-carrier protein]. Dodecanoyl-[acyl-carrier protein] + NAD+ <=> trans-Dodec-2-enoyl-[acp] + NADH + H+ (R04724, EC 1.3.1.9). Catalysed by enoyl-[acyl-carrier protein] reductase I: fabI. Alternatively: Dodecanoyl-[acyl-carrier protein] + NADP+ <=> trans-Dodec-2-enoyl-[acp] + NADPH + H+ (R04725, EC 1.3.1.10). Catalysed by enoyl-[acyl-carrier protein] reductase I: fabI.
21) Dodecanoyl-[acyl-carrier protein] + Malonyl-[acyl-carrier protein] => 3-Oxotetradecanoyl-[acp]. Dodecanoyl-[acyl-carrier protein] + Malonyl-[acyl-carrier protein] <=> 3-Oxotetradecanoyl-[acp] + CO2 + Acyl-carrier protein (R04726, EC 2.3.1.179, 2.3.1.41). Catalysed by 3-oxoacyl-[acyl-carrier-protein] synthase I: fabB; 3-oxoacyl-[acyl-carrier-protein] synthase II: fabB.
22) 3-Oxotetradecanoyl-[acp] => (3R)-3-Hydroxytetradecanoyl-[acyl-carrier protein]. (3R)-3-Hydroxytetradecanoyl-[acyl-carrier protein] + NADP+ <=> 3-Oxotetradecanoyl-[acp] + NADPH + H+ (R04566, EC 1.1.1.100). Catalysed by 3-oxoacyl-[acyl-carrier protein] reductase: lam_895.
23) (3R)-3-Hydroxytetradecanoyl-[acyl-carrier protein] => trans-Tetradec-2-enoyl-[acp]. (3R)-3-Hydroxytetradecanoyl-[acyl-carrier protein] <=> trans-Tetradec-2-enoyl-[acp] + H2O (R04568, EC 4.2.1.59). Catalysed by 3-hydroxyacyl-[acyl-carrier protein] dehydratase / trans-2-decenoyl-[acyl-carrier protein] isomerase: fabA; 3-hydroxyacyl-[acyl-carrier-protein] dehydratase: fabA.
24) trans-Tetradec-2-enoyl-[acp] => Tetradecanoyl-[acp]. Tetradecanoyl-[acp] + NAD+ <=> trans-Tetradec-2-enoyl-[acp] + NADH + H+ (R04966, EC 1.3.1.9). Catalysed by enoyl-[acyl-carrier protein] reductase I: fabI. Alternatively: Tetradecanoyl-[acp] + NADP+ <=> trans-Tetradec-2-enoyl-[acp] + NADPH + H+ (R04967, EC 1.3.1.10). Catalysed by enoyl-[acyl-carrier protein] reductase I: fabI.
25) Tetradecanoyl-[acp] + Malonyl-[acyl-carrier protein] => 3-Oxohexadecanoyl-[acp]. Tetradecanoyl-[acp] + Malonyl-[acyl-carrier protein] <=> 3-Oxohexadecanoyl-[acp] + CO2 + Acyl-carrier protein (R04968, EC 2.3.1.179, 2.3.1.41). Catalysed by 3-oxoacyl-[acyl-carrier-protein] synthase I: fabB; 3-oxoacyl-[acyl-carrier-protein] synthase II: fabB.
26) 3-Oxohexadecanoyl-[acp] => (3R)-3-Hydroxypalmitoyl-[acyl-carrier protein]. (3R)-3-Hydroxypalmitoyl-[acyl-carrier protein] + NADP+ <=> 3-Oxohexadecanoyl-[acp] + NADPH + H+ (R04543, EC 1.1.1.100). Catalysed by 3-oxoacyl-[acyl-carrier protein] reductase: lam_895.
27) (3R)-3-Hydroxypalmitoyl-[acyl-carrier protein] => trans-Hexadec-2-enoyl-[acp]. (3R)-3-Hydroxypalmitoyl-[acyl-carrier protein] <=> trans-Hexadec-2-enoyl-[acp] + H2O (R04544, EC 4.2.1.59). Catalysed by 3-hydroxyacyl-[acyl-carrier protein] dehydratase / trans-2-decenoyl-[acyl-carrier protein] isomerase: fabA; 3-hydroxyacyl-[acyl-carrier-protein] dehydratase: fabA.
28) trans-Hexadec-2-enoyl-[acp] => Hexadecanoyl-[acp]. Hexadecanoyl-[acp] + NAD+ <=> trans-Hexadec-2-enoyl-[acp] + NADH + H+ (R04969, EC 1.3.1.9). Catalysed by enoyl-[acyl-carrier protein] reductase I: fabI. Alternatively: Hexadecanoyl-[acp] + NADP+ <=> trans-Hexadec-2-enoyl-[acp] + NADPH + H+ (R04970, EC 1.3.1.10). Catalysed by enoyl-[acyl-carrier protein] reductase I: fabI.

[Fatty acid biosynthesis, initiation (module M00082, complete in this genome)]
1) Acetyl-CoA => Malonyl-CoA. ATP + Acetyl-CoA + HCO3- <=> ADP + Orthophosphate + Malonyl-CoA (R00742, EC 6.4.1.2). Catalysed by acetyl-CoA carboxylase, biotin carboxylase subunit: accC (lam_950); acetyl-CoA carboxylase carboxyl transferase subunit alpha: accA (lam_1008); acetyl-CoA carboxylase carboxyl transferase subunit beta: accD (lam_136); acetyl-CoA carboxylase biotin carboxyl carrier protein: accB (lam_949).
2) Malonyl-CoA => Malonyl-[acyl-carrier protein]. Malonyl-CoA + Acyl-carrier protein <=> CoA + Malonyl-[acyl-carrier protein] (R01626, EC 2.3.1.39). Catalysed by [acyl-carrier-protein] S-malonyltransferase: fabD (lam_896).
3) From the substrate of step 1: Acetyl-CoA => Acetyl-[acyl-carrier protein]. Reaction R01624. No gene is listed for this step.
4) Acetyl-[acyl-carrier protein] + Malonyl-[acyl-carrier protein] => Acetoacetyl-[acp]. Reaction R04355 (fabB), as in step 1 of module M00083.
  Alternative to steps 3-4: Acetyl-CoA + Malonyl-[acyl-carrier protein] => Acetoacetyl-[acp]. Acetyl-CoA + Malonyl-[acyl-carrier protein] <=> Acetoacetyl-[acp] + CoA + CO2 (R10707, EC 2.3.1.180). Catalysed by 3-oxoacyl-[acyl-carrier-protein] synthase III: fabH (lam_119), fabH (lam_411).

[Further reactions]
  Hexadecanoyl-[acp] => 3-Oxostearoyl-[acp]. Hexadecanoyl-[acp] + Malonyl-[acyl-carrier protein] <=> 3-Oxostearoyl-[acp] + Acyl-carrier protein + CO2 (R07762, EC 2.3.1.179, 2.3.1.41). Catalysed by 3-oxoacyl-[acyl-carrier-protein] synthase I: fabB; 3-oxoacyl-[acyl-carrier-protein] synthase II: fabB.
  3-Oxostearoyl-[acp] => (3R)-3-Hydroxyoctadecanoyl-[acyl-carrier protein]. 3-Oxostearoyl-[acp] + NADPH + H+ <=> (3R)-3-Hydroxyoctadecanoyl-[acyl-carrier protein] + NADP+ (R07763, EC 1.1.1.100). Catalysed by 3-oxoacyl-[acyl-carrier protein] reductase: lam_895.
  (3R)-3-Hydroxyoctadecanoyl-[acyl-carrier protein] => (2E)-Octadecenoyl-[acp]. (3R)-3-Hydroxyoctadecanoyl-[acyl-carrier protein] <=> (2E)-Octadecenoyl-[acp] + H2O (R07764, EC 2.3.1.-, 4.2.1.-). Catalysed by 3-hydroxyacyl-[acyl-carrier-protein] dehydratase: fabA.
  (2E)-Octadecenoyl-[acp] => Octadecanoyl-[acyl-carrier protein]. (2E)-Octadecenoyl-[acp] + NADH + H+ <=> Octadecanoyl-[acyl-carrier protein] + NAD+ (R07765, EC 1.3.1.9). Catalysed by enoyl-[acyl-carrier protein] reductase I: fabI.

[Modules complete in this genome]
  Fatty acid biosynthesis, initiation (M00082)
  Fatty acid biosynthesis, elongation (M00083)
